v4.1.2 (Halion1/dFBA-Y.lipo), a genome-scale metabolic model of Yarrowia lipolytica: subsystems with one or two reactions

Cell cycle - yeast
- H2O + FMN → phosphate + riboflavin in the extracellular. acid phosphatase (secreted) (EC 3.1.3.2), encoded by YALI0C06930g. PMID 13405892. Reaction curated in iYali4.0

Atrazine degradation
- ATP + bicarbonate + urea → ADP + H+ + phosphate + urea-1-carboxylic acid in the cytoplasm. urea carboxylase (EC 3.5.1.54, 6.3.4.6), encoded by YALI0B14619g or YALI0E07271g or YALI0E35156g.
- 3 H+ + H2O + urea-1-carboxylic acid → 2 ammonium + 2 carbon dioxide in the cytoplasm. allophanate hydrolase (EC 3.5.1.54, 6.3.4.6), encoded by YALI0B14619g or YALI0E07271g or YALI0E35156g.

Other types of O-glycan biosynthesis
- beta-D-mannosyldiacetylchitobiosyldiphosphodolichol + GDP-alpha-D-mannose → alpha-D-mannosyl-beta-D-mannosyldiacetylchitobiosyldiphosphodolichol + GDP + H+ in the Golgi. alpha 1,2-mannosyltransferase (EC 2.4.1.-), encoded by YALI0A06589g or YALI0B01672g or YALI0E01892g or YALI0F25817g. PMID 14752117, 21623372, 8631921, 9020857.
- dolichyl D-mannosyl phosphate → dolichyl phosphate + H+ + mannan in the endoplasmic reticulum. dolichyl-phosphate-mannose--protein mannosyltransferase (EC 2.4.1.109), encoded by YALI0E09493g or (YALI0C23969g and YALI0D07370g). Reaction included due to orthology and bidirectional BLAST with S. cerevisiae gene, added by getModelFromHomology, manual curated grRules

Various types of N-glycan biosynthesis
- beta-D-mannosyldiacetylchitobiosyldiphosphodolichol + GDP-alpha-D-mannose → alpha-D-mannosyl-beta-D-mannosyldiacetylchitobiosyldiphosphodolichol + GDP + H+ in the Golgi. alpha 1,2-mannosyltransferase (EC 2.4.1.-), encoded by YALI0A06589g or YALI0B01672g or YALI0E01892g or YALI0F25817g. PMID 14752117, 21623372, 8631921, 9020857.
- GDP-alpha-D-mannose + N,N'-diacetylchitobiosyldiphosphodolichol → beta-D-mannosyldiacetylchitobiosyldiphosphodolichol + GDP in the cytoplasm. beta-1,4 mannosyltransferase (EC 2.4.1.142), encoded by YALI0E34133g. PMID 6368538. Reaction included due to orthology with S. cerevisiae gene, added by getModelFromHomology

Phosphonate and phosphinate metabolism
- choline phosphate + CTP + H+ → CDP-choline + diphosphate in the cytoplasm. choline phosphate cytididyltransferase (EC 2.7.7.15), encoded by YALI0D18271g. Reaction included due to orthology and bidirectional BLAST with S. cerevisiae gene, added by getModelFromHomology
- CTP + H+ + O-phosphoethanolamine → CDP-ethanolamine + diphosphate in the cytoplasm. phosphoethanolamine cytidyltransferase (EC 2.7.7.14), encoded by YALI0C06303g. Reaction included due to orthology with S. cerevisiae gene, added by getModelFromHomology

Mannose type O-glycan biosynthesis
- dolichyl D-mannosyl phosphate → dolichyl phosphate + H+ + mannan in the endoplasmic reticulum. dolichyl-phosphate-mannose--protein mannosyltransferase (EC 2.4.1.109), encoded by YALI0E09493g or (YALI0C23969g and YALI0D07370g). Reaction included due to orthology and bidirectional BLAST with S. cerevisiae gene, added by getModelFromHomology, manual curated grRules

Carbapenem biosynthesis
- ATP + L-glutamate → ADP + L-gamma-glutamyl phosphate in the cytoplasm. glutamate 5-kinase (EC 2.7.2.11), encoded by YALI0A19206g. Reaction included due to orthology and bidirectional BLAST with S. cerevisiae gene, added by getModelFromHomology
- H+ + L-gamma-glutamyl phosphate + NADPH → L-glutamic 5-semialdehyde + NADP(+) + phosphate in the cytoplasm. glutamate-5-semialdehyde dehydrogenase (EC 1.2.1.41), encoded by YALI0E30481g. Reaction included due to orthology and bidirectional BLAST with S. cerevisiae gene, added by getModelFromHomology

Sulfur relay system
- hydrogen peroxide + TRX1 → 2 H2O + TRX1 disulphide in the peroxisome. hydrogen peroxide reductase (thioredoxin) (EC 1.11.1.15), encoded by YALI0E31647g and YALI0E25091g. PMID 14640681. Reaction included due to orthology and bidirectional BLAST with S. cerevisiae gene, added by getModelFromHomology, manual curated grRules

Phagosome
- ATP [cytoplasm] + H+ [cytoplasm] + H2O [cytoplasm] → ADP [cytoplasm] + 2 H+ [Golgi] + phosphate [cytoplasm]. V-ATPase, Golgi (EC 3.1.-.-, 3.6.3.14), encoded by YALI0E27346g and YALI0A09900g and YALI0F24475g and YALI0D00583g and YALI0E16192g and YALI0F09405g and YALI0E11355g and YALI0A11143g and YALI0F16181g and YALI0E09933g and YALI0F15631g and YALI0E31471g and YALI0E08617g. PMID 11278748, 11836511.
- ATP [cytoplasm] + H+ [cytoplasm] + H2O [cytoplasm] → ADP [cytoplasm] + 2 H+ [vacuole] + phosphate [cytoplasm]. V-ATPase, vacuole (EC 3.1.-.-, 3.6.3.14), encoded by YALI0E27346g and YALI0A09900g and YALI0F24475g and YALI0D00583g and YALI0E16192g and YALI0F09405g and YALI0E11355g and YALI0A11143g and YALI0F16181g and YALI0E09933g and YALI0F15631g and YALI0E31471g and YALI0E08617g. PMID 11278748, 11836511.

AGE-RAGE signaling pathway in diabetic complications
- H2O + 1-phosphatidyl-1D-myo-inositol 4,5-bisphosphate → H+ + 1D-myo-inositol 1,4,5-trisphosphate + diglyceride in the cytoplasm. PI 4,5-P2 phospholipase C (EC 3.1.4.11), encoded by YALI0C04180g. PMID 17382260. Reaction included due to bidirectional BLAST with S. cerevisiae gene, collapsed lipid metabolism
- H2O + 1-phosphatidyl-1D-myo-inositol 4,5-bisphosphate → 1D-myo-inositol 1,4,5-trisphosphate + H+ + diglyceride in the nucleus. PI 4,5-P2 phospholipase C (EC 3.1.4.11), encoded by YALI0C04180g. PMID 17382260. Reaction included due to bidirectional BLAST with S. cerevisiae gene, collapsed lipid metabolism

Transport, envelope
- 1-phosphatidyl-1D-myo-inositol 4,5-bisphosphate [cell envelope] ⇌ 1-phosphatidyl-1D-myo-inositol 4,5-bisphosphate [cytoplasm]. 1-phosphatidyl-1D-myo-inositol 4,5-bisphosphate transport, cell envelope-cytoplasm, no gene assigned. Collapsed lipid metabolism
- 1-phosphatidyl-1D-myo-inositol 4-phosphate [cell envelope] ⇌ 1-phosphatidyl-1D-myo-inositol 4-phosphate [cytoplasm]. 1-phosphatidyl-1D-myo-inositol 4-phosphate transport, cell envelope-cytoplasm, no gene assigned. Collapsed lipid metabolism

Transport, nucleus
- 1-phosphatidyl-1D-myo-inositol 4,5-bisphosphate [nucleus] ⇌ 1-phosphatidyl-1D-myo-inositol 4,5-bisphosphate [cytoplasm]. 1-phosphatidyl-1D-myo-inositol 4,5-bisphosphate transport, nucleus-cytoplasm, no gene assigned. Collapsed lipid metabolism
- diglyceride [nucleus] ⇌ diglyceride [cytoplasm]. diglyceride transport, nucleus-cytoplasm, no gene assigned. Collapsed lipid metabolism

Transport, vacuolar membrane
- 1-phosphatidyl-1D-myo-inositol 3,5-bisphosphate [vacuolar membrane] ⇌ 1-phosphatidyl-1D-myo-inositol 3,5-bisphosphate [cytoplasm]. 1-phosphatidyl-1D-myo-inositol 3,5-bisphosphate transport, vacuolar membrane-cytoplasm, no gene assigned. Collapsed lipid metabolism

Transport, mitochondrial membrane
- diglyceride [mitochondrial membrane] ⇌ diglyceride [cytoplasm]. diglyceride transport, mitochondrial membrane-cytoplasm, no gene assigned. Collapsed lipid metabolism
- linoleoyl-CoA [cytoplasm] ⇌ linoleoyl-CoA [mitochondrial membrane]. linoleoyl-CoA transport, cytoplasm-mitochondrial membrane, no gene assigned. Manual curation from iYali4

Transport, ER membrane to nucleus
- 1-phosphatidyl-1D-myo-inositol [endoplasmic reticulum membrane] ⇌ 1-phosphatidyl-1D-myo-inositol [nucleus]. 1-phosphatidyl-1D-myo-inositol transport, ER membrane-nucleus, no gene assigned. Collapsed lipid metabolism

Transport, peroxisome
- ATP [cytoplasm] + H2O [cytoplasm] + linoleoyl-CoA [cytoplasm] → ADP [cytoplasm] + H+ [cytoplasm] + phosphate [cytoplasm] + linoleoyl-CoA [peroxisome]. fatty acyl-CoA transport via ABC system (C18:2), encoded by YALI0D04246g and YALI0A06655g. Manual curation from iYali4
- linoleate [cytoplasm] ⇌ linoleate [peroxisome]. octadecenoate (n-C18:1) transport, cytoplasm-peroxisome, encoded by YALI0C04092g. Manual curation from iYali4

Transport, mitochondrion
- L-leucine [mitochondrion] → L-leucine [cytoplasm]. Leucine transport, no gene assigned. Manual curation from iYali4